One subsystem of 1203593.0 (lanl/friendlyNets), a genome-scale metabolic model of Veillonella sp. HPA0037: 3 reactions and 3 genes.
The model file names no subsystems; reactions are grouped by the subsystem or pathway that their identifiers have in BiGG, VMH, KEGG or MetaCyc, so a group may be only a fragment of its pathway.

1. alanine racemase, EC 5.1.1.1
   L-Alanine <-> D-Alanine  (cytosol)
   Genes: EPD79478.1

2. D-Alanine:2-oxoglutarate aminotransferase, EC 2.6.1.21
   D-Alanine + 2-Oxoglutarate <-> D-Glutamate + Pyruvate  (cytosol)
   Genes: EPD79231.1

3. D-AlanineD-Alanine ligase (ADP-forming), EC 6.3.2.4
   ATP + 2 D-Alanine -> ADP + Phosphate + H+ + Ala-Ala  (cytosol)
   Genes: EPD80378.1

Genes: EPD79231.1, EPD79478.1, EPD80378.1

Subsystem: D-Alanine metabolism